AGORA2 Escherichia coli IAI1: Beta-alanine metabolism
Organism: Escherichia coli IAI1
8 reactions and 18 genes.

1. Aminobutyraldehyde Dehydrogenase (ABUTD), EC 1.2.1.-, 1.2.1.19, 1.2.1.3
   4-Aminobutanal + H2O + NAD+ → 4-Aminobutanoate + 2 H+ + NADH  (cytosol)
   Genes: (WP_000183978.1 or WP_000153502.1 or WP_001075690.1 or WP_000115948.1) or ECIAI1_RS07335 or (WP_001289165.1 or ECIAI1_RS17890 or WP_000799956.1) or ECIAI1_RS07185
   Rhea 19108; KEGG R02549; MetaNetX MNXR95191

2. 4-Aminobutyraldehyde:nad[c]+ oxidoreductase (ABUTR), EC 1.2.1.3
   4-Aminobutanal + H2O + NADP+ ⇌ 4-Aminobutanoate + 2 H+ + NADPH  (cytosol)
   Genes: WP_001075690.1 or WP_000115948.1 or WP_000153502.1 or WP_000183978.1
   MetaNetX MNXR14923

3. Aspartate 1-Decarboxylase (ASP1DC), EC 4.1.1.11, 4.1.1.15
   L-aspartate + H+ → beta-alanine + CO2  (cytosol)
   Genes: 585034.5.132.peg
   Rhea 19500; KEGG R00489; MetaNetX MNXR96077

4. beta-Alanyl-N(pai)-methyl-L-histidine hydrolase (BAMHH)
   Anserine + H2O ⇌ 3-Methylhistidine + beta-alanine  (cytosol)
   Genes: WP_000444574.1

5. N-(D-1-carboxyethyl)-beta-alanine:NAD+ oxidoreductase(beta-alanine-forming) (CEBALAOR)
   beta-Alanopine + H2O + NAD+ ⇌ beta-alanine + H+ + NADH + Pyruvate  (cytosol)
   Genes: WP_000624375.1 or ECIAI1_RS00250

6. N-Acetyl-beta-alanine amidohydrolase (NABALAAH)
   H2O + N-Acetyl-beta-alanine ⇌ Acetate + beta-alanine  (cytosol)
   Genes: WP_000271176.1 or WP_001324786.1 or ECIAI1_RS03290

7. beta-Alanyl-CoA cmmonia-lyase (BACOAAL)
   beta-Alanyl-CoA ⇌ H+ + Ammonium + acryloyl-CoA(4-)  (cytosol)
   Genes: WP_001230081.1 or ECIAI1_RS20775

8. Beta-Aminopropion Aldehyde:NAD+ Oxidoreductase (BAMPPALDOX)
   beta-Aminopropion aldehyde + H2O + NAD+ → beta-alanine + 2 H+ + NADH  (cytosol)
   Genes: (WP_000183978.1 or WP_001075690.1 or WP_000115948.1 or WP_000153502.1) or ECIAI1_RS07185
   MetaNetX MNXR95891